v4.1.2 (Halion1/dFBA-Y.lipo): Steroid biosynthesis
Organism: Yarrowia lipolytica
25 reactions and 19 genes.

1. acyl-CoA:sterol acyltransferase (oleoyl-CoA:ergosterol), ER membrane, EC 2.3.1.26
   oleoyl-CoA + ergosterol <=> CoA + ergosteryl oleate  (endoplasmic reticulum membrane)
   Genes: YALI0F06578g
   Evidence: PMID 10672016
   Note: Reaction included due to orthology and bidirectional BLAST with S. cerevisiae gene, added by getModelFromHomology

2. acyl-CoA:sterol acyltransferase (palmitoleoyl-CoA:ergosterol), ER membrane, EC 2.3.1.26
   palmitoleoyl-CoA + ergosterol <=> CoA + ergosteryl palmitoleate  (endoplasmic reticulum membrane)
   Genes: YALI0F06578g
   Evidence: PMID 10672016
   Note: Reaction included due to orthology and bidirectional BLAST with S. cerevisiae gene, added by getModelFromHomology

3. C-s24 sterol reductase, EC 1.3.1.71
   ergosta-5,7,22,24(28)-tetraen-3beta-ol + H+ + NADPH => ergosterol + NADP(+)  (endoplasmic reticulum)
   Genes: YALI0D19206g
   Note: Reaction included due to orthology and bidirectional BLAST with S. cerevisiae gene, added by getModelFromHomology

4. lanosterol synthase, EC 5.4.99.7
   (S)-2,3-epoxysqualene => lanosterol  (cytoplasm)
   Genes: YALI0F04378g
   Note: Reaction included due to bidirectional BLAST with S. cerevisiae gene, added by getModelFromHomology

5. cytochrome P450 lanosterol 14-alpha-demethylase (NADP), EC 1.14.13.70, 1.6.2.4
   2 H+ + lanosterol + 3 NADPH + 3 oxygen => 4,4-dimethyl-5alpha-cholesta-8,14,24-trien-3beta-ol + formate + 4 H2O + 3 NADP(+)  (cytoplasm)
   Genes: YALI0B05126g and YALI0D04422g
   Evidence: PMID 10622712
   Note: Reaction included due to bidirectional BLAST with S. cerevisiae gene, added by getModelFromHomology

6. C-14 sterol reductase, EC 1.3.1.70
   4,4-dimethyl-5alpha-cholesta-8,14,24-trien-3beta-ol + H+ + NADPH => 14-demethyllanosterol + NADP(+)  (cytoplasm)
   Genes: YALI0B23298g
   Note: Reaction included due to orthology and bidirectional BLAST with S. cerevisiae gene, added by getModelFromHomology

7. C-4 sterol methyl oxidase (4,4-dimethylzymosterol), EC 1.14.13.72
   14-demethyllanosterol + 3 H+ + 3 NADPH + 3 oxygen => 4beta-methylzymosterol-4alpha-carboxylic acid + 4 H2O + 3 NADP(+)  (cytoplasm)
   Genes: YALI0F11297g
   Note: Reaction included due to bidirectional BLAST with S. cerevisiae gene, added by getModelFromHomology

8. C-3 sterol dehydrogenase (4-methylzymosterol), EC 1.1.1.170
   4beta-methylzymosterol-4alpha-carboxylic acid + NAD => 3-dehydro-4-methylzymosterol + CO2 + H+ + NADH  (cytoplasm)
   Genes: YALI0C22165g
   Note: Reaction included due to orthology and bidirectional BLAST with S. cerevisiae gene, added by getModelFromHomology

9. C-3 sterol keto reductase (4-methylzymosterol), EC 1.1.1.270
   3-dehydro-4-methylzymosterol + H+ + NADPH => 4alpha-methylzymosterol + NADP(+)  (cytoplasm)
   Genes: YALI0B17644g
   Note: Reaction included due to orthology and bidirectional BLAST with S. cerevisiae gene, added by getModelFromHomology

10. C-4 methyl sterol oxidase, EC 1.14.13.72
   4alpha-methylzymosterol + H+ + NADPH + oxygen => H2O + NADP(+) + zymosterol intermediate 1a  (cytoplasm)
   Genes: YALI0F11297g
   Note: Reaction included due to bidirectional BLAST with S. cerevisiae gene, added by getModelFromHomology

11. C-3 sterol dehydrogenase, EC 1.1.1.170
   NADP(+) + zymosterol intermediate 1c => CO2 + H+ + NADPH + zymosterol intermediate 2  (cytoplasm)
   Genes: YALI0C22165g
   Evidence: PMID 22194828
   Note: Reaction included due to orthology and bidirectional BLAST with S. cerevisiae gene, added by getModelFromHomology

12. C-3 sterol keto reductase (zymosterol), EC 1.1.1.270
   H+ + NADPH + zymosterol intermediate 2 => NADP(+) + zymosterol  (cytoplasm)
   Genes: YALI0B17644g
   Note: Reaction included due to orthology and bidirectional BLAST with S. cerevisiae gene, added by getModelFromHomology

13. S-adenosyl-methionine delta-24-sterol-c-methyltransferase, EC 2.1.1.41
   S-adenosyl-L-methionine + zymosterol => fecosterol + H+ + S-adenosyl-L-homocysteine  (cytoplasm)
   Genes: YALI0F08701g
   Note: Reaction included due to orthology and bidirectional BLAST with S. cerevisiae gene, added by getModelFromHomology

14. C-8 sterol isomerase, EC 5.-.-.-
   fecosterol => episterol  (cytoplasm)
   Genes: YALI0B17204g or YALI0E32065g
   Note: Reaction included due to orthology and bidirectional BLAST with S. cerevisiae gene, added by getModelFromHomology

15. C-5 sterol desaturase, EC 1.14.19.20
   episterol + H+ + NADPH + oxygen => ergosta-5,7,24(28)-trien-3beta-ol + 2 H2O + NADP(+)  (cytoplasm)
   Genes: YALI0D20878g
   Note: Reaction included due to orthology and bidirectional BLAST with S. cerevisiae gene, added by getModelFromHomology

16. C-22 sterol desaturase (NADP), EC 1.14.19.41
   ergosta-5,7,24(28)-trien-3beta-ol + H+ + NADPH + oxygen => ergosta-5,7,22,24(28)-tetraen-3beta-ol + 2 H2O + NADP(+)  (cytoplasm)
   Genes: YALI0A18062g
   Note: Reaction included due to orthology and bidirectional BLAST with S. cerevisiae gene, added by getModelFromHomology

17. C-4 methyl sterol oxidase, EC 1.14.13.72
   H+ + NADPH + oxygen + zymosterol intermediate 1a => 2 H2O + NADP(+) + zymosterol intermediate 1b  (cytoplasm)
   Genes: YALI0F11297g
   Note: Reaction included due to bidirectional BLAST with S. cerevisiae gene, added by getModelFromHomology

18. C-4 methyl sterol oxidase, EC 1.14.13.72
   H+ + NADPH + oxygen + zymosterol intermediate 1b => H2O + NADP(+) + zymosterol intermediate 1c  (cytoplasm)
   Genes: YALI0F11297g
   Evidence: PMID 22194828
   Note: Reaction included due to bidirectional BLAST with S. cerevisiae gene, added by getModelFromHomology

19. squalene epoxidase (NAD), EC 1.14.14.17
   H+ + NADH + oxygen + squalene => (S)-2,3-epoxysqualene + H2O + NAD  (endoplasmic reticulum)
   Genes: YALI0E15730g
   Evidence: PMID 10622712
   Note: Reaction included due to orthology and bidirectional BLAST with S. cerevisiae gene, added by getModelFromHomology

20. squalene epoxidase (NADP), EC 1.14.14.17
   H+ + NADPH + oxygen + squalene => (S)-2,3-epoxysqualene + H2O + NADP(+)  (endoplasmic reticulum)
   Genes: YALI0E15730g
   Evidence: PMID 10622712
   Note: Reaction included due to orthology and bidirectional BLAST with S. cerevisiae gene, added by getModelFromHomology

21. squalene synthase, EC 2.5.1.21
   2 farnesyl diphosphate + H+ + NADPH => 2 diphosphate + NADP(+) + squalene  (cytoplasm)
   Genes: YALI0A10076g
   Note: Reaction included due to orthology and bidirectional BLAST with S. cerevisiae gene, added by getModelFromHomology

22. ergosteryl ester hydrolase (16:1), lipid particle, EC 3.1.1.13
   ergosteryl palmitoleate + H2O => ergosterol + H+ + palmitoleate  (lipid particle)
   Genes: YALI0E00528g or YALI0E32035g
   Evidence: PMID 16835446, 14640980
   Note: Reaction included due to orthology and bidirectional BLAST with S. cerevisiae gene, added by getModelFromHomology

23. ergosteryl ester hydrolase (18:1), lipid particle, EC 3.1.1.13
   H2O + ergosteryl oleate => ergosterol + H+ + oleate  (lipid particle)
   Genes: YALI0E00528g or YALI0E32035g
   Evidence: PMID 16835446, 14640980
   Note: Reaction included due to orthology and bidirectional BLAST with S. cerevisiae gene, added by getModelFromHomology

24. PC phospholipase A2, lipid particle, EC 3.1.1.3
   H2O + phosphatidylcholine => H+ + fatty acid + 1-acylglycerophosphocholine  (lipid particle)
   Genes: YALI0F10010g
   Evidence: PMID 22345606
   Note: Reaction included due to bidirectional BLAST with S. cerevisiae gene, collapsed lipid metabolism

25. PE phospholipase A2, lipid particle, EC 3.1.1.3
   H2O + phosphatidylethanolamine => H+ + fatty acid + 1-acylglycerophosphoethanolamine  (lipid particle)
   Genes: YALI0F10010g
   Evidence: PMID 22345606
   Note: Reaction included due to bidirectional BLAST with S. cerevisiae gene, collapsed lipid metabolism